Ruminococcus flavefaciens FD-1 (cgj-tang/MAMBO_MCMC_run): Cofactor and Prosthetic Group Biosynthesis
Organism: Ruminococcus flavefaciens
88 reactions and 75 genes.
The model file names no subsystems; reactions are grouped by the subsystem or pathway that their identifiers have in BiGG, VMH, KEGG or MetaCyc, so a group may be only a fragment of its pathway.

1. acyl-carrier protein synthase, EC 2.7.8.7
   apoprotein + Coenzyme A → acyl carrier protein + proton + adenosine 3',5'-bismonophosphate(4-)  (cytosol)
   Genes: g.2724.peg.871

2. 4-amino-4-deoxychorismate synthase, EC 2.6.1.85
   chorismate + L-glutamine → 4-amino-4-deoxychorismate + L-glutamate(1-)  (cytosol)
   Genes: g.2724.peg.1978

3. dihydrofolate synthase, EC 6.3.2.12
   ATP + Dihydropteroate + L-glutamate(1-) → ADP + 7,8-Dihydrofolate + proton + hydrogenphosphate  (cytosol)
   Genes: 641112.4.peg.1136 or 641112.4.peg.254

4. dihydrofolate reductase, EC 1.5.1.3
   7,8-Dihydrofolate + proton + Nicotinamide adenine dinucleotide phosphate - reduced ⇌ Nicotinamide adenine dinucleotide phosphate + 5,6,7,8-Tetrahydrofolate  (cytosol)
   Genes: 641112.4.peg.733

5. Gamma-glutamylcysteine synthetase, EC 6.3.2.2
   ATP + L-cysteine + L-glutamate(1-) → ADP + gamma-L-Glutamyl-L-cysteine + proton + hydrogenphosphate  (cytosol)
   Genes: g.2724.peg.3294

6. Glutamyl-tRNA synthetase, EC 6.1.1.17
   ATP + L-glutamate(1-) + tRNA (Glu) → AMP + L-Glutamyl-tRNA(Glu) + Diphosphate  (cytosol)
   Genes: g.2724.peg.2489

7. glutamyl-tRNA reductase, EC 1.2.1.70
   L-Glutamyl-tRNA(Glu) + proton + Nicotinamide adenine dinucleotide phosphate - reduced → L-Glutamate 1-semialdehyde + Nicotinamide adenine dinucleotide phosphate + tRNA (Glu)  (cytosol)

8. glutamate-1-semialdehyde aminotransferase, EC 5.4.3.8
   L-Glutamate 1-semialdehyde ⇌ 5-Amino-4-oxopentanoate  (cytosol)

9. porphobilinogen synthase, EC 4.2.1.24
   2 5-Amino-4-oxopentanoate → 2 Water + proton + Porphobilinogen  (cytosol)

10. hydroxymethylbilane synthase, EC 4.3.1.8
   Water + 4 Porphobilinogen → Hydroxymethylbilane + 4 Ammonium  (cytosol)

11. uroporphyrinogen-III synthase, EC 4.2.1.75
   Hydroxymethylbilane → Water + Uroporphyrinogen III  (cytosol)

12. uroporphyrinogen decarboxylase (uroporphyrinogen III), EC 4.1.1.37
   4 proton + Uroporphyrinogen III → 4 carbon dioxide + Coproporphyrinogen III  (cytosol)

13. coproporphyrinogen oxidase (O2 required), EC 1.3.3.3
   Coproporphyrinogen III + 2 proton + O2 → 2 carbon dioxide + 2 Water + Protoporphyrinogen IX  (cytosol)
   Genes: g.2724.peg.715

14. protoporphyrinogen oxidase (anaerobic), EC 1.3.3.4
   3 Fumarate + Protoporphyrinogen IX → Protoporphyrin + 3 Succinate  (cytosol)

15. Oxygen Independent coproporphyrinogen-III oxidase, EC 1.3.99.22
   2 S-Adenosyl-L-methionine + Coproporphyrinogen III → 2 carbon dioxide + 2 5-Deoxyadenosine + 2 L-methionine + Protoporphyrinogen IX  (cytosol)

16. 5-deoxyadenosine nuclosidase
   5-Deoxyadenosine + Water → 5-deoxyribose + Adenine  (cytosol)

17. O-Phospho-4-hydroxy-L-threonine:2-oxoglutarate aminotransferase, EC 2.6.1.52
   L-glutamate(1-) + 2-Oxo-3-hydroxy-4-phosphobutanoate ⇌ 2-Oxoglutarate + O-Phospho-4-hydroxy-L-threonine  (cytosol)
   Genes: 641112.4.peg.3568

18. 4-Hydroxy-L-threonine synthase, EC 4.2.3.1
   Water + O-Phospho-4-hydroxy-L-threonine → 4-Hydroxy-L-threonine + hydrogenphosphate  (cytosol)
   Genes: g.2724.peg.2751

19. adenosylcobyric acid synthase (glutamine-hydrolysing), EC 6.3.5.10
   Adenosyl cobyrinate diamide + 4 ATP + 4 L-glutamine + 4 Water → adenosyl-cobyric acid + 4 ADP + 4 L-glutamate(1-) + 4 proton + 4 hydrogenphosphate  (cytosol)
   Genes: 641112.4.peg.273

20. adenosylmethionine-8-amino-7-oxononanoate transaminase, EC 2.6.1.62
   8-Amino-7-oxononanoate + S-Adenosyl-L-methionine ⇌ S-Adenosyl-4-methylthio-2-oxobutanoate + 7,8-Diaminononanoate  (cytosol)
   Genes: 641112.4.peg.2819

21. dethiobiotin synthase, EC 6.3.3.3
   ATP + carbon dioxide + 7,8-Diaminononanoate → ADP + Dethiobiotin + 3 proton + hydrogenphosphate  (cytosol)
   Genes: 641112.4.peg.2820

22. Biotin synthase, EC 2.8.1.6
   S-Adenosyl-L-methionine + Dethiobiotin + Sulfur → Biotin + 5-Deoxyadenosine + proton + L-methionine  (cytosol)
   Genes: 641112.4.peg.2821

23. 4-amino-2-methyl-5-phosphomethylpyrimidine synthetase
   5-amino-1-(5-phospho-D-ribosyl)imidazole + Water + Nicotinamide adenine dinucleotide → 4-Amino-2-methyl-5-phosphomethylpyrimidine + 2 Formate + 3 proton + Nicotinamide adenine dinucleotide - reduced  (cytosol)
   Genes: 641112.4.peg.2338

24. phosphomethylpyrimidine kinase, EC 2.7.4.7
   4-Amino-2-methyl-5-phosphomethylpyrimidine + ATP → 2-Methyl-4-amino-5-hydroxymethylpyrimidine diphosphate + ADP  (cytosol)
   Genes: 641112.4.peg.2336

25. thiamine-phosphate diphosphorylase, EC 2.5.1.3
   2-Methyl-4-amino-5-hydroxymethylpyrimidine diphosphate + 4-Methyl-5-(2-phosphoethyl)-thiazole + proton → Diphosphate + Thiamin monophosphate  (cytosol)
   Genes: 641112.4.peg.2663

26. aspartate 1-decarboxylase, EC 4.1.1.15
   L-aspartate(1-) + proton → beta-alanine + carbon dioxide  (cytosol)
   Genes: 641112.4.peg.215

27. pantothenate synthase, EC 6.3.2.1
   beta-alanine + ATP + (R)-Pantoate → AMP + proton + (R)-Pantothenate + Diphosphate  (cytosol)
   Genes: 641112.4.peg.216

28. pantothenate kinase, EC 2.7.1.33
   ATP + (R)-Pantothenate → D-4'-Phosphopantothenate + ADP + proton  (cytosol)
   Genes: 641112.4.peg.240

29. L-aspartate oxidase, EC 1.4.3.16
   L-aspartate(1-) + Fumarate → proton + Iminoaspartate + Succinate  (cytosol)

30. quinolinate synthase, EC 4.1.99.-
   Dihydroxyacetone phosphate + Iminoaspartate → 2 Water + hydrogenphosphate + quinolinate(2-)  (cytosol)
   Genes: 641112.4.peg.2842 or 641112.4.peg.3680

31. nicotinate-nucleotide diphosphorylase (carboxylating), EC 2.4.2.19
   2 proton + 5-Phospho-alpha-D-ribose 1-diphosphate + quinolinate(2-) → carbon dioxide + Nicotinate D-ribonucleotide + Diphosphate  (cytosol)
   Genes: 641112.4.peg.1690

32. Nicotinate-nucleotide dimethylbenzimidazole phosphoribosyltransferase, EC 2.4.2.21
   5,6-Dimethylbenzimidazole + Nicotinate D-ribonucleotide → N1-(5-Phospho-alpha-D-ribosyl)-5,6-dimethylbenzimidazole + proton + Nicotinate  (cytosol)
   Genes: g.2724.peg.2078

33. alpha-ribazole 5-phosphate phosphatase, EC 3.1.3.-
   N1-(5-Phospho-alpha-D-ribosyl)-5,6-dimethylbenzimidazole + Water → hydrogenphosphate + N1-(alpha-D-ribosyl)-5,6-dimethylbenzimidazole  (cytosol)
   Genes: g.2724.peg.3423

34. Adenosylcobalamin 5-phosphate synthase, EC 3.1.3.73
   Adenosine-GDP-cobinamide + N1-(alpha-D-ribosyl)-5,6-dimethylbenzimidazole → Adenosylcobalamin + GMP + proton  (cytosol)
   Genes: 641112.4.peg.278

35. L-aspartate oxidase, EC 1.4.3.16
   L-aspartate(1-) + O2 → Hydrogen peroxide + proton + Iminoaspartate  (cytosol)
   Genes: g.2724.peg.344 or g.2724.peg.2937

36. Cobinamide adenyltransferase, EC 2.5.1.17
   ATP + Cobinamide + proton ⇌ Adenosyl cobinamide + triphosphate(5-)  (cytosol)
   Genes: g.2724.peg.3027

37. Adenosyl cobinamide kinase, EC 2.7.1.156
   Adenosyl cobinamide + ATP → Adenosyl cobinamide phosphate + ADP + proton  (cytosol)
   Genes: g.2724.peg.1770

38. Adenosyl cobinamide phosphate guanyltransferase, EC 2.7.1.156
   Adenosyl cobinamide phosphate + GTP + proton → Adenosine-GDP-cobinamide + Diphosphate  (cytosol)
   Genes: 641112.4.peg.279

39. precorrin-2 C20-methyltransferase, EC 2.1.1.130
   S-Adenosyl-L-methionine + cobalt-precorrin 2 → S-Adenosyl-L-homocysteine + cobalt-precorrin 3 + proton  (cytosol)
   Genes: 641112.4.peg.289

40. precorrin-3B C17-methyltransferase, EC 2.1.1.131
   S-Adenosyl-L-methionine + cobalt-precorrin 3 → S-Adenosyl-L-homocysteine + cobalt-precorrin 4  (cytosol)
   Genes: 641112.4.peg.284 or 641112.4.peg.285

41. precorrin-6A reductase, EC 1.3.1.54
   cobalt-precorrin 6 + proton + Nicotinamide adenine dinucleotide phosphate - reduced → cobalt-dihydro-precorrin 6 + Nicotinamide adenine dinucleotide phosphate  (cytosol)
   Genes: 641112.4.peg.283

42. 3,4-Dihydroxy-2-butanone-4-phosphate synthase, EC 4.1.99.12
   D-ribulose 5-phosphate(2-) → 3,4-dihydroxy-2-butanone 4-phosphate + Formate + proton  (cytosol)
   Genes: 641112.4.peg.3457

43. riboflavin synthase, EC 2.5.1.9
   4-(1-D-Ribitylamino)-5-aminouracil + 3,4-dihydroxy-2-butanone 4-phosphate → 6,7-Dimethyl-8-(1-D-ribityl)lumazine + 2 Water + hydrogenphosphate  (cytosol)
   Genes: 641112.4.peg.3460

44. riboflavin synthase, EC 2.5.1.9
   2 6,7-Dimethyl-8-(1-D-ribityl)lumazine → 4-(1-D-Ribitylamino)-5-aminouracil + Riboflavin  (cytosol)
   Genes: 641112.4.peg.3454

45. flavin reductase (NAD), EC 1.5.1.36, 1.5.1.41
   proton + Nicotinamide adenine dinucleotide - reduced + Riboflavin → Nicotinamide adenine dinucleotide + Reduced riboflavin  (cytosol)
   Genes: g.2724.peg.792

46. riboflavin kinase, EC 2.7.1.26
   ATP + Riboflavin → ADP + FMN + proton  (cytosol)
   Genes: 641112.4.peg.408

47. FMN adenylyltransferase, EC 2.7.7.2
   ATP + FMN + proton → Flavin adenine dinucleotide oxidized + Diphosphate  (cytosol)
   Genes: 641112.4.peg.408

48. dephospho-CoA kinase, EC 2.7.1.24
   ATP + Dephospho-CoA → ADP + Coenzyme A + proton  (cytosol)
   Genes: 641112.4.peg.2100

49. Erythrose 4-phosphate dehydrogenase, EC 1.2.1.72
   D-Erythrose 4-phosphate + Water + Nicotinamide adenine dinucleotide ⇌ 4-Phospho-D-erythronate + 2 proton + Nicotinamide adenine dinucleotide - reduced  (cytosol)
   Genes: 641112.4.peg.3951

50. Erythronate 4-phosphate (4per) dehydrogenase, EC 1.1.1.290
   4-Phospho-D-erythronate + Nicotinamide adenine dinucleotide ⇌ proton + Nicotinamide adenine dinucleotide - reduced + 2-Oxo-3-hydroxy-4-phosphobutanoate  (cytosol)
   Genes: 641112.4.peg.221 or 641112.4.peg.3569

51. GTP cyclohydrolase I, EC 3.5.4.16
   GTP + Water → 7,8-dihydroneopterin 3'-triphosphate(4-) + Formate + proton  (cytosol)
   Genes: 641112.4.peg.1738

52. GTP cyclohydrolase II (25drapp), EC 3.5.4.25
   GTP + 3 Water → 2,5-Diamino-6-(ribosylamino)-4-(3H)-pyrimidinone 5-phosphate + Formate + 2 proton + Diphosphate  (cytosol)
   Genes: 641112.4.peg.3457

53. diaminohydroxyphosphoribosylaminopryrimidine deaminase (25drapp), EC 3.5.4.26
   2,5-Diamino-6-(ribosylamino)-4-(3H)-pyrimidinone 5-phosphate + Water + proton → 5-Amino-6-(5-phosphoribosylamino)uracil + Ammonium  (cytosol)
   Genes: 641112.4.peg.3453

54. 5-amino-6-(5-phosphoribosylamino)uracil reductase, EC 1.1.1.193
   5-Amino-6-(5-phosphoribosylamino)uracil + proton + Nicotinamide adenine dinucleotide phosphate - reduced → 5-Amino-6-(5-phosphoribitylamino)uracil + Nicotinamide adenine dinucleotide phosphate  (cytosol)
   Genes: 641112.4.peg.3453

55. pyrimidine phosphatase, EC 3.1.3.-
   5-Amino-6-(5-phosphoribitylamino)uracil + Water → 4-(1-D-Ribitylamino)-5-aminouracil + hydrogenphosphate  (cytosol)
   Genes: Unknown

56. GTP diphosphokinase, EC 2.7.6.5
   ATP + GTP → AMP + Guanosine 3-diphosphate 5-triphosphate + proton  (cytosol)
   Genes: g.2724.peg.2417 or g.2724.peg.3047

57. hydroxymethylpyrimidine kinase (ATP), EC 2.7.1.49
   4-Amino-5-hydroxymethyl-2-methylpyrimidine + ATP → 4-Amino-2-methyl-5-phosphomethylpyrimidine + ADP + proton  (cytosol)
   Genes: 641112.4.peg.2336

58. 6-hydroxymethyl-dihydropterin pyrophosphokinase, EC 2.7.6.3
   6-hydroxymethyl dihydropterin + ATP → 6-hydroxymethyl-dihydropterin pyrophosphate + AMP + proton  (cytosol)
   Genes: 641112.4.peg.734

59. dihydropteroate synthase, EC 2.5.1.15
   4-Aminobenzoate + 6-hydroxymethyl-dihydropterin pyrophosphate → Dihydropteroate + Diphosphate  (cytosol)
   Genes: 641112.4.peg.735

60. isochorismatase, EC 3.3.2.1
   Water + Isochorismate → 2,3-Dihydro-2,3-dihydroxybenzoate + pyruvate  (cytosol)
   Genes: g.2724.peg.12 or g.2724.peg.610 or g.2724.peg.3382

61. 1-deoxy-D-xylulose 5-phosphate synthase, EC 4.1.3.37
   Glyceraldehyde 3-phosphate + proton + pyruvate → carbon dioxide + 1-deoxy-D-xylulose 5-phosphate  (cytosol)
   Genes: 641112.4.peg.3166 or 641112.4.peg.596

62. thiazole phosphate synthesis
   ATP + L-cysteine + 1-deoxy-D-xylulose 5-phosphate + L-tyrosine → 4-Hydroxy-benzyl alcohol + 4-Methyl-5-(2-phosphoethyl)-thiazole + L-alanine + AMP + carbon dioxide + Water + proton + Diphosphate  (cytosol)
   Genes: 641112.4.peg.2660

63. 2-C-methyl-D-erythritol 4-phosphate cytidylyltransferase, EC 2.7.7.60
   2-C-methyl-D-erythritol 4-phosphate + CTP + proton → 4-(cytidine 5-diphospho)-2-C-methyl-D-erythritol + Diphosphate  (cytosol)
   Genes: g.2724.peg.125 or g.2724.peg.2129

64. 4-(cytidine 5-diphospho)-2-C-methyl-D-erythritol kinase, EC 2.7.1.148
   4-(cytidine 5-diphospho)-2-C-methyl-D-erythritol + ATP → 2-phospho-4-(cytidine 5-diphospho)-2-C-methyl-D-erythritol + ADP + proton  (cytosol)
   Genes: g.2724.peg.2082

65. 2-C-methyl-D-erythritol 2,4-cyclodiphosphate synthase, EC 4.6.1.12
   2-phospho-4-(cytidine 5-diphospho)-2-C-methyl-D-erythritol → 2-C-methyl-D-erythritol 2,4-cyclodiphosphate + CMP  (cytosol)
   Genes: g.2724.peg.2283

66. 2C-methyl-D-erythritol 2,4 cyclodiphosphate dehydratase, EC 1.17.7.1
   2-C-methyl-D-erythritol 2,4-cyclodiphosphate + Nicotinamide adenine dinucleotide - reduced → 1-hydroxy-2-methyl-2-(E)-butenyl 4-diphosphate + Water + Nicotinamide adenine dinucleotide  (cytosol)
   Genes: g.2724.peg.1235

67. 1-hydroxy-2-methyl-2-(E)-butenyl 4-diphosphate reductase (dmpp), EC 1.17.1.2
   1-hydroxy-2-methyl-2-(E)-butenyl 4-diphosphate + proton + Nicotinamide adenine dinucleotide - reduced → Dimethylallyl diphosphate + Water + Nicotinamide adenine dinucleotide  (cytosol)

68. dimethylallyltranstransferase, EC 2.5.1.1
   Dimethylallyl diphosphate + Isopentenyl diphosphate → Geranyl diphosphate + Diphosphate  (cytosol)
   Genes: g.2724.peg.3756 and g.2724.peg.3756 and g.2724.peg.3756

69. geranyltranstransferase, EC 2.5.1.10
   Geranyl diphosphate + Isopentenyl diphosphate → Farnesyl diphosphate + Diphosphate  (cytosol)
   Genes: (g.2724.peg.3756 and g.2724.peg.3756 and g.2724.peg.3756) or g.2724.peg.3756

70. Undecaprenyl diphosphate synthase, EC 2.5.1.31
   Farnesyl diphosphate + 8 Isopentenyl diphosphate → 8 Diphosphate + Undecaprenyl diphosphate  (cytosol)
   Genes: g.2724.peg.1384

71. 1-hydroxy-2-methyl-2-(E)-butenyl 4-diphosphate reductase (ipdp), EC 1.17.1.2
   1-hydroxy-2-methyl-2-(E)-butenyl 4-diphosphate + proton + Nicotinamide adenine dinucleotide - reduced → Water + Isopentenyl diphosphate + Nicotinamide adenine dinucleotide  (cytosol)
   Genes: Unknown

72. 3-methyl-2-oxobutanoate hydroxymethyltransferase, EC 2.1.2.11
   3-methyl-2-oxobutanoate + Water + 5,10-Methylenetetrahydrofolate → 2-Dehydropantoate + 5,6,7,8-Tetrahydrofolate  (cytosol)
   Genes: 641112.4.peg.217

73. NAD kinase, EC 2.7.1.23
   ATP + Nicotinamide adenine dinucleotide → ADP + proton + Nicotinamide adenine dinucleotide phosphate  (cytosol)
   Genes: g.2724.peg.3016

74. NAD nucleosidase, EC 3.2.2.5
   Water + Nicotinamide adenine dinucleotide → ADPribose + proton + Nicotinamide  (cytosol)

75. nicotinamidase, EC 3.5.1.19
   Water + Nicotinamide → Nicotinate + Ammonium  (cytosol)
   Genes: g.2724.peg.1219

76. NAD synthase (nh3), EC 6.3.1.5
   ATP + Deamino-NAD+ + Ammonium → AMP + proton + Nicotinamide adenine dinucleotide + Diphosphate  (cytosol)
   Genes: 641112.4.peg.267 or 641112.4.peg.3009

77. nicotinamide-nucleotide adenylyltransferase, EC 2.7.7.1
   ATP + proton + NMN → Nicotinamide adenine dinucleotide + Diphosphate  (cytosol)
   Genes: g.2724.peg.3878

78. 2-octaprenyl-6-methoxyphenol hydroxylase (anaerobic), EC 1.14.13.-
   2-Octaprenyl-6-methoxyphenol + 2 ATP + 3 Water + Nicotinamide adenine dinucleotide → 2-Octaprenyl-6-methoxy-1,4-benzoquinol + 2 ADP + 3 proton + Nicotinamide adenine dinucleotide - reduced + 2 hydrogenphosphate  (cytosol)

79. 2-Octaprenyl-6-methoxy-benzoquinol methylase, EC 2.1.1.201
   2-Octaprenyl-6-methoxy-1,4-benzoquinol + S-Adenosyl-L-methionine → 2-Octaprenyl-3-methyl-6-methoxy- 1,4-benzoquinol + S-Adenosyl-L-homocysteine + proton  (cytosol)

80. 2-Octaprenyl-3-methyl-6-methoxy-1,4-benzoquinol hydroxylase (anaerobic), EC 1.14.13.-
   2-Octaprenyl-3-methyl-6-methoxy- 1,4-benzoquinol + 2 ATP + 3 Water + Nicotinamide adenine dinucleotide → 2-Octaprenyl-3-methyl-5-hydroxy-6-methoxy-1,4-benzoquinol + 2 ADP + 3 proton + Nicotinamide adenine dinucleotide - reduced + 2 hydrogenphosphate  (cytosol)

81. 3-Dimethylubiquinonol 3-methyltransferase, EC 2.1.1.64
   2-Octaprenyl-3-methyl-5-hydroxy-6-methoxy-1,4-benzoquinol + S-Adenosyl-L-methionine → S-Adenosyl-L-homocysteine + proton + Ubiquinol-8  (cytosol)

82. 2-Octaprenylphenol hydroxylase (anaerobic)
   2-Octaprenylphenol + 2 ATP + 3 Water + Nicotinamide adenine dinucleotide → 2-Octaprenyl-6-hydroxyphenol + 2 ADP + 3 proton + Nicotinamide adenine dinucleotide - reduced + 2 hydrogenphosphate  (cytosol)

83. phosphopantothenoylcysteine decarboxylase, EC 4.1.1.36
   N-((R)-4-Phosphopantothenoyl)-L-cysteine + proton → carbon dioxide + Pantetheine 4'-phosphate  (cytosol)
   Genes: 641112.4.peg.236

84. guanosine-3,5-bis(diphosphate) 3-diphosphatase, EC 3.1.7.2
   Water + Guanosine 3,5-bis(diphosphate) → GDP + Diphosphate  (cytosol)
   Genes: g.2724.peg.1347

85. pyridoxamine kinase, EC 4.2.3.12
   ATP + Pyridoxamine → ADP + proton + Pyridoxamine 5'-phosphate  (cytosol)
   Genes: g.2724.peg.3220 or g.2724.peg.235

86. pyridoxal kinase, EC 1.4.3.6
   ATP + Pyridoxal → ADP + proton + Pyridoxal 5'-phosphate  (cytosol)
   Genes: 641112.4.peg.625

87. pyridoxine kinase, EC 3.4.2.1
   ATP + Pyridoxine → ADP + proton + Pyridoxine 5'-phosphate  (cytosol)
   Genes: g.2724.peg.3220 or g.2724.peg.235

88. pyridoxine 5-phosphate oxidase (anaerboic, EC 1.4.3.5
   Nicotinamide adenine dinucleotide + Pyridoxine 5'-phosphate → proton + Nicotinamide adenine dinucleotide - reduced + Pyridoxal 5'-phosphate  (cytosol)